One subsystem of H. lacustris v0.0.1 (asaldivar93/haematococcus_lacustris), a genome-scale metabolic model of an organism or community that the file does not name: 359 reactions and 24 genes (part 4 of 4).

- 1,2-Diacyl-sn-glycerol (1-hexadecanoyl,2-(9Z)-octadecenoyl, 16:0/18:1(9Z)) + 1,2-di-(9Z)-octadecenoyl-sn-glycerol 3-phosphate -> 1-octadec-9-enoyl-sn-glycerol 3-phosphate + Triacylglycerol (16:0/18:1(9Z)/18:1(9Z)) in the cytoplasm. phospholipid: diacylglycerol acyltransferase (18:1(9Z)), encoded by KAJ9518423.1. MetaNetX MNXR102918.
- 1,2-Diacyl-sn-glycerol (1-octadecanoyl,2-(9Z)-octadecenoyl, 18:0/18:1(9Z)) + 1,2-di-(9Z)-octadecenoyl-sn-glycerol 3-phosphate -> 1-octadec-9-enoyl-sn-glycerol 3-phosphate + Triacylglycerol (18:0/18:1(9Z)/18:1(9Z)) in the cytoplasm. phospholipid: diacylglycerol acyltransferase (18:1(9Z)), encoded by KAJ9518423.1. MetaNetX MNXR102927.
- 1,2-Diacyl-sn-glycerol (1,2-di-(11Z)-octadecenoyl, 18:1(11Z)/18:1(11Z)) + 1,2-di-(9Z)-octadecenoyl-sn-glycerol 3-phosphate -> 1-octadec-9-enoyl-sn-glycerol 3-phosphate + Triacylglycerol (18:1(11Z)/18:1(11Z)/18:1(9Z)) in the cytoplasm. phospholipid: diacylglycerol acyltransferase (18:1(9Z)), encoded by KAJ9518423.1. MetaNetX MNXR102936.
- 1,2-Diacyl-sn-glycerol (1-(11Z)-octadecenoyl,2-(9Z)-octadecenoyl, 18:1(11Z)/18:1(9Z)) + 1,2-di-(9Z)-octadecenoyl-sn-glycerol 3-phosphate -> 1-octadec-9-enoyl-sn-glycerol 3-phosphate + Triacylglycerol (18:1(11Z)/18:1(9Z)/18:1(9Z)) in the cytoplasm. phospholipid: diacylglycerol acyltransferase (18:1(9Z)), encoded by KAJ9518423.1. MetaNetX MNXR102945.
- 1,2-Diacyl-sn-glycerol (1-(9Z)-octadecenoyl,2-(11Z)-octadecenoyl, 18:1(9Z)/18:1(11Z)) + 1,2-di-(9Z)-octadecenoyl-sn-glycerol 3-phosphate -> 1-octadec-9-enoyl-sn-glycerol 3-phosphate + Triacylglycerol (18:1(9Z)/18:1(11Z)/18:1(9Z)) in the cytoplasm. phospholipid: diacylglycerol acyltransferase (18:1(9Z)), encoded by KAJ9518423.1. MetaNetX MNXR102954.
- 1,2-Diacyl-sn-glycerol (1,2-di-(9Z)-octadecenoyl, 18:1(9Z)/18:1(9Z)) + 1,2-di-(9Z)-octadecenoyl-sn-glycerol 3-phosphate -> 1-octadec-9-enoyl-sn-glycerol 3-phosphate + Triacylglycerol (18:1(9Z)/18:1(9Z)/18:1(9Z)) in the cytoplasm. phospholipid: diacylglycerol acyltransferase (18:1(9Z)), encoded by KAJ9518423.1. MetaNetX MNXR102963.
- 1,2-Diacyl-sn-glycerol (1,2-di-(9Z)-octadecenoyl, 18:1(9Z)/18:1(9Z)) + 1-(11Z)-octadecenoyl,2-hexadecanoyl-sn-glycerol 3-phosphate -> 1-octadec-11-enoyl-sn-glycerol 3-phosphate + Triacylglycerol (18:1(9Z)/18:1(9Z)/16:0) in the cytoplasm. phospholipid: diacylglycerol acyltransferase (16:0), encoded by KAJ9518423.1. MetaNetX MNXR102955.
- 1,2-Diacyl-sn-glycerol (1,2-di-(9Z)-octadecenoyl, 18:1(9Z)/18:1(9Z)) + 1-(9Z)-octadecenoyl,2-hexadecanoyl-sn-glycerol 3-phosphate -> 1-octadec-9-enoyl-sn-glycerol 3-phosphate + Triacylglycerol (18:1(9Z)/18:1(9Z)/16:0) in the cytoplasm. phospholipid: diacylglycerol acyltransferase (16:0), encoded by KAJ9518423.1. MetaNetX MNXR102956.
- 1,2-Diacyl-sn-glycerol (1,2-di-(9Z)-octadecenoyl, 18:1(9Z)/18:1(9Z)) + 1-hexadecanoyl,2-(11Z)-octadecenoyl-sn-glycerol 3-phosphate -> 1-hexadecanoyl-sn-glycerol 3-phosphate + Triacylglycerol (18:1(9Z)/18:1(9Z)/18:1(11Z)) in the cytoplasm. phospholipid: diacylglycerol acyltransferase (18:1(11Z)), encoded by KAJ9518423.1. MetaNetX MNXR102957.
- 1-hexadecanoyl-sn-glycerol 3-phosphate + (9Z)-octadecenoyl-coa -> Coenzyme A + 1-hexadecanoyl,2-(9Z)-octadecenoyl-sn-glycerol 3-phosphate in the cytoplasm. 1-hexadecanoyl-sn-glycerol 3-phosphate O-acyltransferase ((9Z)-C18:1) (CoA substrate), encoded by KAJ9533689.1. MetaNetX MNXR95604.
- H2O + 1-hexadecanoyl,2-(9Z)-octadecenoyl-sn-glycerol 3-phosphate -> 1,2-Diacyl-sn-glycerol (1-hexadecanoyl,2-(9Z)-octadecenoyl, 16:0/18:1(9Z)) + Phosphate in the cytoplasm. phosphatidate phosphatase (16:0/18:1(9Z)), encoded by KAJ9528014.1. MetaNetX MNXR102352.
- 1,2-Diacyl-sn-glycerol (1-hexadecanoyl,2-(9Z)-octadecenoyl, 16:0/18:1(9Z)) + ATP -> ADP + H+ + 1-hexadecanoyl,2-(9Z)-octadecenoyl-sn-glycerol 3-phosphate in the cytoplasm. diacylglycerol kinase (16:0/18:1(9Z)), encoded by KAJ9525409.1. MetaNetX MNXR97096.
- 1,2-Diacyl-sn-glycerol (1-hexadecanoyl,2-(11Z)-octadecenoyl, 16:0/18:1(11Z)) + 1-hexadecanoyl,2-(9Z)-octadecenoyl-sn-glycerol 3-phosphate -> 1-hexadecanoyl-sn-glycerol 3-phosphate + Triacylglycerol (16:0/18:1(11Z)/18:1(9Z)) in the cytoplasm. phospholipid: diacylglycerol acyltransferase (18:1(9Z)), encoded by KAJ9518423.1. MetaNetX MNXR102906.
- 1,2-Diacyl-sn-glycerol (1-hexadecanoyl,2-(9Z)-octadecenoyl, 16:0/18:1(9Z)) + 1-hexadecanoyl,2-(9Z)-octadecenoyl-sn-glycerol 3-phosphate -> 1-hexadecanoyl-sn-glycerol 3-phosphate + Triacylglycerol (16:0/18:1(9Z)/18:1(9Z)) in the cytoplasm. phospholipid: diacylglycerol acyltransferase (18:1(9Z)), encoded by KAJ9518423.1. MetaNetX MNXR102915.
- 1,2-Diacyl-sn-glycerol (1-octadecanoyl,2-(9Z)-octadecenoyl, 18:0/18:1(9Z)) + 1-hexadecanoyl,2-(9Z)-octadecenoyl-sn-glycerol 3-phosphate -> 1-hexadecanoyl-sn-glycerol 3-phosphate + Triacylglycerol (18:0/18:1(9Z)/18:1(9Z)) in the cytoplasm. phospholipid: diacylglycerol acyltransferase (18:1(9Z)), encoded by KAJ9518423.1. MetaNetX MNXR102924.
- 1,2-Diacyl-sn-glycerol (1,2-di-(11Z)-octadecenoyl, 18:1(11Z)/18:1(11Z)) + 1-hexadecanoyl,2-(9Z)-octadecenoyl-sn-glycerol 3-phosphate -> 1-hexadecanoyl-sn-glycerol 3-phosphate + Triacylglycerol (18:1(11Z)/18:1(11Z)/18:1(9Z)) in the cytoplasm. phospholipid: diacylglycerol acyltransferase (18:1(9Z)), encoded by KAJ9518423.1. MetaNetX MNXR102933.
- 1,2-Diacyl-sn-glycerol (1-(11Z)-octadecenoyl,2-(9Z)-octadecenoyl, 18:1(11Z)/18:1(9Z)) + 1-hexadecanoyl,2-(9Z)-octadecenoyl-sn-glycerol 3-phosphate -> 1-hexadecanoyl-sn-glycerol 3-phosphate + Triacylglycerol (18:1(11Z)/18:1(9Z)/18:1(9Z)) in the cytoplasm. phospholipid: diacylglycerol acyltransferase (18:1(9Z)), encoded by KAJ9518423.1. MetaNetX MNXR102942.
- 1,2-Diacyl-sn-glycerol (1-(9Z)-octadecenoyl,2-(11Z)-octadecenoyl, 18:1(9Z)/18:1(11Z)) + 1-hexadecanoyl,2-(9Z)-octadecenoyl-sn-glycerol 3-phosphate -> 1-hexadecanoyl-sn-glycerol 3-phosphate + Triacylglycerol (18:1(9Z)/18:1(11Z)/18:1(9Z)) in the cytoplasm. phospholipid: diacylglycerol acyltransferase (18:1(9Z)), encoded by KAJ9518423.1. MetaNetX MNXR102951.
- 1,2-Diacyl-sn-glycerol (1,2-di-(9Z)-octadecenoyl, 18:1(9Z)/18:1(9Z)) + 1-hexadecanoyl,2-(9Z)-octadecenoyl-sn-glycerol 3-phosphate -> 1-hexadecanoyl-sn-glycerol 3-phosphate + Triacylglycerol (18:1(9Z)/18:1(9Z)/18:1(9Z)) in the cytoplasm. phospholipid: diacylglycerol acyltransferase (18:1(9Z)), encoded by KAJ9518423.1. MetaNetX MNXR102960.
- 1,2-Diacyl-sn-glycerol (1-hexadecanoyl,2-(9Z)-octadecenoyl, 16:0/18:1(9Z)) + 1-(11Z)-octadecenoyl,2-hexadecanoyl-sn-glycerol 3-phosphate -> 1-octadec-11-enoyl-sn-glycerol 3-phosphate + Triacylglycerol (16:0/18:1(9Z)/16:0) in the cytoplasm. phospholipid: diacylglycerol acyltransferase (16:0), encoded by KAJ9518423.1. MetaNetX MNXR102910.
- 1,2-Diacyl-sn-glycerol (1-hexadecanoyl,2-(9Z)-octadecenoyl, 16:0/18:1(9Z)) + 1-(9Z)-octadecenoyl,2-hexadecanoyl-sn-glycerol 3-phosphate -> 1-octadec-9-enoyl-sn-glycerol 3-phosphate + Triacylglycerol (16:0/18:1(9Z)/16:0) in the cytoplasm. phospholipid: diacylglycerol acyltransferase (16:0), encoded by KAJ9518423.1. MetaNetX MNXR102911.
- 1,2-Diacyl-sn-glycerol (1-hexadecanoyl,2-(9Z)-octadecenoyl, 16:0/18:1(9Z)) + 1-hexadecanoyl,2-(11Z)-octadecenoyl-sn-glycerol 3-phosphate -> 1-hexadecanoyl-sn-glycerol 3-phosphate + Triacylglycerol (16:0/18:1(9Z)/18:1(11Z)) in the cytoplasm. phospholipid: diacylglycerol acyltransferase (18:1(11Z)), encoded by KAJ9518423.1. MetaNetX MNXR102912.
- 1,2-Diacyl-sn-glycerol (1-hexadecanoyl,2-(9Z)-octadecenoyl, 16:0/18:1(9Z)) + 1-(11Z)-octadecenoyl,2-(11Z)-octadecenoyl-sn-glycerol 3-phosphate -> 1-octadec-11-enoyl-sn-glycerol 3-phosphate + Triacylglycerol (16:0/18:1(9Z)/18:1(11Z)) in the cytoplasm. phospholipid: diacylglycerol acyltransferase (18:1(11Z)), encoded by KAJ9518423.1. MetaNetX MNXR102913.
- 1,2-Diacyl-sn-glycerol (1-hexadecanoyl,2-(9Z)-octadecenoyl, 16:0/18:1(9Z)) + 1-(9Z)-octadecenoyl,2-(11Z)-octadecenoyl-sn-glycerol 3-phosphate -> 1-octadec-9-enoyl-sn-glycerol 3-phosphate + Triacylglycerol (16:0/18:1(9Z)/18:1(11Z)) in the cytoplasm. phospholipid: diacylglycerol acyltransferase (18:1(11Z)), encoded by KAJ9518423.1. MetaNetX MNXR102914.
- 1,2-Diacyl-sn-glycerol (1-hexadecanoyl,2-(9Z)-octadecenoyl, 16:0/18:1(9Z)) + 1-octadecanoyl,2-(9Z)-octadecenoyl-sn-glycerol 3-phosphate -> 1-octadecanoyl-sn-glycerol 3-phosphate + Triacylglycerol (16:0/18:1(9Z)/18:1(9Z)) in the cytoplasm. phospholipid: diacylglycerol acyltransferase (18:1(9Z)), encoded by KAJ9518423.1. MetaNetX MNXR102916.
- 1-octadecanoyl-sn-glycerol 3-phosphate + (9Z)-octadecenoyl-coa -> Coenzyme A + 1-octadecanoyl,2-(9Z)-octadecenoyl-sn-glycerol 3-phosphate in the cytoplasm. 1-octadecanoyl-sn-glycerol 3-phosphate O-acyltransferase ((9Z)-C18:1) (CoA substrate), encoded by KAJ9533689.1. MetaNetX MNXR95605.
- H2O + 1-octadecanoyl,2-(9Z)-octadecenoyl-sn-glycerol 3-phosphate -> 1,2-Diacyl-sn-glycerol (1-octadecanoyl,2-(9Z)-octadecenoyl, 18:0/18:1(9Z)) + Phosphate in the cytoplasm. phosphatidate phosphatase (18:0/18:1(9Z)), encoded by KAJ9528014.1. MetaNetX MNXR102355.
- 1,2-Diacyl-sn-glycerol (1-octadecanoyl,2-(9Z)-octadecenoyl, 18:0/18:1(9Z)) + ATP -> ADP + H+ + 1-octadecanoyl,2-(9Z)-octadecenoyl-sn-glycerol 3-phosphate in the cytoplasm. diacylglycerol kinase (18:0/18:1(9Z)), encoded by KAJ9525409.1. MetaNetX MNXR97099.
- 1,2-Diacyl-sn-glycerol (1-hexadecanoyl,2-(11Z)-octadecenoyl, 16:0/18:1(11Z)) + 1-octadecanoyl,2-(9Z)-octadecenoyl-sn-glycerol 3-phosphate -> 1-octadecanoyl-sn-glycerol 3-phosphate + Triacylglycerol (16:0/18:1(11Z)/18:1(9Z)) in the cytoplasm. phospholipid: diacylglycerol acyltransferase (18:1(9Z)), encoded by KAJ9518423.1. MetaNetX MNXR102907.
- 1,2-Diacyl-sn-glycerol (1-octadecanoyl,2-(9Z)-octadecenoyl, 18:0/18:1(9Z)) + 1-octadecanoyl,2-(9Z)-octadecenoyl-sn-glycerol 3-phosphate -> 1-octadecanoyl-sn-glycerol 3-phosphate + Triacylglycerol (18:0/18:1(9Z)/18:1(9Z)) in the cytoplasm. phospholipid: diacylglycerol acyltransferase (18:1(9Z)), encoded by KAJ9518423.1. MetaNetX MNXR102925.
- 1,2-Diacyl-sn-glycerol (1,2-di-(11Z)-octadecenoyl, 18:1(11Z)/18:1(11Z)) + 1-octadecanoyl,2-(9Z)-octadecenoyl-sn-glycerol 3-phosphate -> 1-octadecanoyl-sn-glycerol 3-phosphate + Triacylglycerol (18:1(11Z)/18:1(11Z)/18:1(9Z)) in the cytoplasm. phospholipid: diacylglycerol acyltransferase (18:1(9Z)), encoded by KAJ9518423.1. MetaNetX MNXR102934.
- 1,2-Diacyl-sn-glycerol (1-(11Z)-octadecenoyl,2-(9Z)-octadecenoyl, 18:1(11Z)/18:1(9Z)) + 1-octadecanoyl,2-(9Z)-octadecenoyl-sn-glycerol 3-phosphate -> 1-octadecanoyl-sn-glycerol 3-phosphate + Triacylglycerol (18:1(11Z)/18:1(9Z)/18:1(9Z)) in the cytoplasm. phospholipid: diacylglycerol acyltransferase (18:1(9Z)), encoded by KAJ9518423.1. MetaNetX MNXR102943.
- 1,2-Diacyl-sn-glycerol (1-(9Z)-octadecenoyl,2-(11Z)-octadecenoyl, 18:1(9Z)/18:1(11Z)) + 1-octadecanoyl,2-(9Z)-octadecenoyl-sn-glycerol 3-phosphate -> 1-octadecanoyl-sn-glycerol 3-phosphate + Triacylglycerol (18:1(9Z)/18:1(11Z)/18:1(9Z)) in the cytoplasm. phospholipid: diacylglycerol acyltransferase (18:1(9Z)), encoded by KAJ9518423.1. MetaNetX MNXR102952.
- 1,2-Diacyl-sn-glycerol (1,2-di-(9Z)-octadecenoyl, 18:1(9Z)/18:1(9Z)) + 1-octadecanoyl,2-(9Z)-octadecenoyl-sn-glycerol 3-phosphate -> 1-octadecanoyl-sn-glycerol 3-phosphate + Triacylglycerol (18:1(9Z)/18:1(9Z)/18:1(9Z)) in the cytoplasm. phospholipid: diacylglycerol acyltransferase (18:1(9Z)), encoded by KAJ9518423.1. MetaNetX MNXR102961.
- 1,2-Diacyl-sn-glycerol (1-octadecanoyl,2-(9Z)-octadecenoyl, 18:0/18:1(9Z)) + 1-(11Z)-octadecenoyl,2-hexadecanoyl-sn-glycerol 3-phosphate -> 1-octadec-11-enoyl-sn-glycerol 3-phosphate + Triacylglycerol (18:0/18:1(9Z)/16:0) in the cytoplasm. phospholipid: diacylglycerol acyltransferase (16:0), encoded by KAJ9518423.1. MetaNetX MNXR102919.
- 1,2-Diacyl-sn-glycerol (1-octadecanoyl,2-(9Z)-octadecenoyl, 18:0/18:1(9Z)) + 1-(9Z)-octadecenoyl,2-hexadecanoyl-sn-glycerol 3-phosphate -> 1-octadec-9-enoyl-sn-glycerol 3-phosphate + Triacylglycerol (18:0/18:1(9Z)/16:0) in the cytoplasm. phospholipid: diacylglycerol acyltransferase (16:0), encoded by KAJ9518423.1. MetaNetX MNXR102920.
- 1,2-Diacyl-sn-glycerol (1-octadecanoyl,2-(9Z)-octadecenoyl, 18:0/18:1(9Z)) + 1-hexadecanoyl,2-(11Z)-octadecenoyl-sn-glycerol 3-phosphate -> 1-hexadecanoyl-sn-glycerol 3-phosphate + Triacylglycerol (18:0/18:1(9Z)/18:1(11Z)) in the cytoplasm. phospholipid: diacylglycerol acyltransferase (18:1(11Z)), encoded by KAJ9518423.1. MetaNetX MNXR102921.
- 1,2-Diacyl-sn-glycerol (1-octadecanoyl,2-(9Z)-octadecenoyl, 18:0/18:1(9Z)) + 1-(11Z)-octadecenoyl,2-(11Z)-octadecenoyl-sn-glycerol 3-phosphate -> 1-octadec-11-enoyl-sn-glycerol 3-phosphate + Triacylglycerol (18:0/18:1(9Z)/18:1(11Z)) in the cytoplasm. phospholipid: diacylglycerol acyltransferase (18:1(11Z)), encoded by KAJ9518423.1. MetaNetX MNXR102922.
- 1,2-Diacyl-sn-glycerol (1-octadecanoyl,2-(9Z)-octadecenoyl, 18:0/18:1(9Z)) + 1-(9Z)-octadecenoyl,2-(11Z)-octadecenoyl-sn-glycerol 3-phosphate -> 1-octadec-9-enoyl-sn-glycerol 3-phosphate + Triacylglycerol (18:0/18:1(9Z)/18:1(11Z)) in the cytoplasm. phospholipid: diacylglycerol acyltransferase (18:1(11Z)), encoded by KAJ9518423.1. MetaNetX MNXR102923.
- 1,2-Diacyl-sn-glycerol (1,2-di-(9Z)-octadecenoyl, 18:1(9Z)/18:1(9Z)) + 1-(11Z)-octadecenoyl,2-(11Z)-octadecenoyl-sn-glycerol 3-phosphate -> 1-octadec-11-enoyl-sn-glycerol 3-phosphate + Triacylglycerol (18:1(9Z)/18:1(9Z)/18:1(11Z)) in the cytoplasm. phospholipid: diacylglycerol acyltransferase (18:1(11Z)), encoded by KAJ9518423.1. MetaNetX MNXR102958.
- 1,2-Diacyl-sn-glycerol (1,2-di-(9Z)-octadecenoyl, 18:1(9Z)/18:1(9Z)) + 1-(9Z)-octadecenoyl,2-(11Z)-octadecenoyl-sn-glycerol 3-phosphate -> 1-octadec-9-enoyl-sn-glycerol 3-phosphate + Triacylglycerol (18:1(9Z)/18:1(9Z)/18:1(11Z)) in the cytoplasm. phospholipid: diacylglycerol acyltransferase (18:1(11Z)), encoded by KAJ9518423.1. MetaNetX MNXR102959.
- 1,2-Diacyl-sn-glycerol (1,2-di-(9Z)-octadecenoyl, 18:1(9Z)/18:1(9Z)) + 1-(11Z)-octadecenoyl,2-(9Z)-octadecenoyl-sn-glycerol 3-phosphate -> 1-octadec-11-enoyl-sn-glycerol 3-phosphate + Triacylglycerol (18:1(9Z)/18:1(9Z)/18:1(9Z)) in the cytoplasm. phospholipid: diacylglycerol acyltransferase (18:1(9Z)), encoded by KAJ9518423.1. MetaNetX MNXR102962.
- 1,2-Diacyl-sn-glycerol (1,2-di-(11Z)-octadecenoyl, 18:1(11Z)/18:1(11Z)) + 1-(9Z)-octadecenoyl,2-(11Z)-octadecenoyl-sn-glycerol 3-phosphate -> 1-octadec-9-enoyl-sn-glycerol 3-phosphate + Triacylglycerol (18:1(11Z)/18:1(11Z)/18:1(11Z)) in the cytoplasm. phospholipid: diacylglycerol acyltransferase (18:1(11Z)), encoded by KAJ9518423.1. MetaNetX MNXR102932.
- 1,2-Diacyl-sn-glycerol (1-(11Z)-octadecenoyl,2-(9Z)-octadecenoyl, 18:1(11Z)/18:1(9Z)) + 1-(9Z)-octadecenoyl,2-(11Z)-octadecenoyl-sn-glycerol 3-phosphate -> 1-octadec-9-enoyl-sn-glycerol 3-phosphate + Triacylglycerol (18:1(11Z)/18:1(9Z)/18:1(11Z)) in the cytoplasm. phospholipid: diacylglycerol acyltransferase (18:1(11Z)), encoded by KAJ9518423.1. MetaNetX MNXR102941.
- 1,2-Diacyl-sn-glycerol (1-(9Z)-octadecenoyl,2-(11Z)-octadecenoyl, 18:1(9Z)/18:1(11Z)) + 1-(9Z)-octadecenoyl,2-(11Z)-octadecenoyl-sn-glycerol 3-phosphate -> 1-octadec-9-enoyl-sn-glycerol 3-phosphate + Triacylglycerol (18:1(9Z)/18:1(11Z)/18:1(11Z)) in the cytoplasm. phospholipid: diacylglycerol acyltransferase (18:1(11Z)), encoded by KAJ9518423.1. MetaNetX MNXR102950.
- 1,2-Diacyl-sn-glycerol (1,2-di-(11Z)-octadecenoyl, 18:1(11Z)/18:1(11Z)) + 1-(9Z)-octadecenoyl,2-hexadecanoyl-sn-glycerol 3-phosphate -> 1-octadec-9-enoyl-sn-glycerol 3-phosphate + Triacylglycerol (18:1(11Z)/18:1(11Z)/16:0) in the cytoplasm. phospholipid: diacylglycerol acyltransferase (16:0), encoded by KAJ9518423.1. MetaNetX MNXR102929.
- 1,2-Diacyl-sn-glycerol (1-(11Z)-octadecenoyl,2-(9Z)-octadecenoyl, 18:1(11Z)/18:1(9Z)) + 1-(9Z)-octadecenoyl,2-hexadecanoyl-sn-glycerol 3-phosphate -> 1-octadec-9-enoyl-sn-glycerol 3-phosphate + Triacylglycerol (18:1(11Z)/18:1(9Z)/16:0) in the cytoplasm. phospholipid: diacylglycerol acyltransferase (16:0), encoded by KAJ9518423.1. MetaNetX MNXR102938.
- H2O + 1-(9Z)-octadecenoyl,2-hexadecanoyl-sn-glycerol 3-phosphate -> Phosphate + 1,2-Diacyl-sn-glycerol (1-(9Z)-octadecenoyl,2-hexadecanoyl, 18:1(9Z)/16:0) in the cytoplasm. phosphatidate phosphatase (18:1(9z)/16:0), encoded by KAJ9528014.1.
- ATP + 1,2-Diacyl-sn-glycerol (1-(9Z)-octadecenoyl,2-hexadecanoyl, 18:1(9Z)/16:0) -> ADP + H+ + 1-(9Z)-octadecenoyl,2-hexadecanoyl-sn-glycerol 3-phosphate in the cytoplasm. diacylglycerol kinase (18:1(9z)/16:0), encoded by KAJ9527096.1.
- 1,2-Diacyl-sn-glycerol (1-(9Z)-octadecenoyl,2-(11Z)-octadecenoyl, 18:1(9Z)/18:1(11Z)) + 1-hexadecanoyl,2-(11Z)-octadecenoyl-sn-glycerol 3-phosphate -> 1-hexadecanoyl-sn-glycerol 3-phosphate + Triacylglycerol (18:1(9Z)/18:1(11Z)/18:1(11Z)) in the cytoplasm. phospholipid: diacylglycerol acyltransferase (18:1(11Z)), encoded by KAJ9518423.1. MetaNetX MNXR102948.
- 1,2-Diacyl-sn-glycerol (1-(9Z)-octadecenoyl,2-(11Z)-octadecenoyl, 18:1(9Z)/18:1(11Z)) + 1-(11Z)-octadecenoyl,2-(11Z)-octadecenoyl-sn-glycerol 3-phosphate -> 1-octadec-11-enoyl-sn-glycerol 3-phosphate + Triacylglycerol (18:1(9Z)/18:1(11Z)/18:1(11Z)) in the cytoplasm. phospholipid: diacylglycerol acyltransferase (18:1(11Z)), encoded by KAJ9518423.1. MetaNetX MNXR102949.
- 1,2-Diacyl-sn-glycerol (1-(11Z)-octadecenoyl,2-(9Z)-octadecenoyl, 18:1(11Z)/18:1(9Z)) + 1-(11Z)-octadecenoyl,2-hexadecanoyl-sn-glycerol 3-phosphate -> 1-octadec-11-enoyl-sn-glycerol 3-phosphate + Triacylglycerol (18:1(11Z)/18:1(9Z)/16:0) in the cytoplasm. phospholipid: diacylglycerol acyltransferase (16:0), encoded by KAJ9518423.1. MetaNetX MNXR102937.
- 1,2-Diacyl-sn-glycerol (1-(11Z)-octadecenoyl,2-(9Z)-octadecenoyl, 18:1(11Z)/18:1(9Z)) + 1-hexadecanoyl,2-(11Z)-octadecenoyl-sn-glycerol 3-phosphate -> 1-hexadecanoyl-sn-glycerol 3-phosphate + Triacylglycerol (18:1(11Z)/18:1(9Z)/18:1(11Z)) in the cytoplasm. phospholipid: diacylglycerol acyltransferase (18:1(11Z)), encoded by KAJ9518423.1. MetaNetX MNXR102939.
- 1,2-Diacyl-sn-glycerol (1-(11Z)-octadecenoyl,2-(9Z)-octadecenoyl, 18:1(11Z)/18:1(9Z)) + 1-(11Z)-octadecenoyl,2-(11Z)-octadecenoyl-sn-glycerol 3-phosphate -> 1-octadec-11-enoyl-sn-glycerol 3-phosphate + Triacylglycerol (18:1(11Z)/18:1(9Z)/18:1(11Z)) in the cytoplasm. phospholipid: diacylglycerol acyltransferase (18:1(11Z)), encoded by KAJ9518423.1. MetaNetX MNXR102940.
- 1,2-Diacyl-sn-glycerol (1,2-di-(11Z)-octadecenoyl, 18:1(11Z)/18:1(11Z)) + 1-(11Z)-octadecenoyl,2-(11Z)-octadecenoyl-sn-glycerol 3-phosphate -> 1-octadec-11-enoyl-sn-glycerol 3-phosphate + Triacylglycerol (18:1(11Z)/18:1(11Z)/18:1(11Z)) in the cytoplasm. phospholipid: diacylglycerol acyltransferase (18:1(11Z)), encoded by KAJ9518423.1. MetaNetX MNXR102931.
- H2O + 1-(11Z)-octadecenoyl,2-hexadecanoyl-sn-glycerol 3-phosphate -> Phosphate + 1,2-Diacyl-sn-glycerol (1-(11Z)-octadecenoyl,2-hexadecanoyl, 18:1(11Z)/16:0) in the cytoplasm. phosphatidate phosphatase (18:1(11z)/16:0), encoded by KAJ9528014.1.
- ATP + 1,2-Diacyl-sn-glycerol (1-(11Z)-octadecenoyl,2-hexadecanoyl, 18:1(11Z)/16:0) -> ADP + H+ + 1-(11Z)-octadecenoyl,2-hexadecanoyl-sn-glycerol 3-phosphate in the cytoplasm. diacylglycerol kinase (18:1(11z)/16:0), encoded by KAJ9527096.1.
- 1,2-Diacyl-sn-glycerol (1,2-di-(11Z)-octadecenoyl, 18:1(11Z)/18:1(11Z)) + 1-hexadecanoyl,2-(11Z)-octadecenoyl-sn-glycerol 3-phosphate -> 1-hexadecanoyl-sn-glycerol 3-phosphate + Triacylglycerol (18:1(11Z)/18:1(11Z)/18:1(11Z)) in the cytoplasm. phospholipid: diacylglycerol acyltransferase (18:1(11Z)), encoded by KAJ9518423.1. MetaNetX MNXR102930.
- Glycerol 3-phosphate + octadecanoyl-coa -> 1-octadecanoyl-sn-glycerol 3-phosphate + Coenzyme A in the cytoplasm. glycerol-3-phosphate: acyl-coa acyltransferase (18:0) (EC 2.3.1.15), encoded by KAJ9519611.1. MetaNetX MNXR99860.
- Glycerol 3-phosphate + (9Z)-octadecenoyl-coa -> 1-octadec-9-enoyl-sn-glycerol 3-phosphate + Coenzyme A in the cytoplasm. glycerol-3-phosphate: acyl-coa acyltransferase (18:1(9Z)), encoded by KAJ9519611.1. MetaNetX MNXR99863.
- Glycerol 3-phosphate + (11Z)-octadecenoyl-coa -> 1-octadec-11-enoyl-sn-glycerol 3-phosphate + Coenzyme A in the cytoplasm. glycerol-3-phosphate: acyl-coa acyltransferase (18:1(11Z)) (EC 2.3.1.15), encoded by KAJ9519611.1. MetaNetX MNXR99862.
- 1,2-Diacyl-sn-glycerol (1-hexadecanoyl,2-(11Z)-octadecenoyl, 16:0/18:1(11Z)) + ATP -> ADP + H+ + 1-hexadecanoyl,2-(11Z)-octadecenoyl-sn-glycerol 3-phosphate in the cytoplasm. diacylglycerol kinase (16:0/18:1(11Z)), encoded by KAJ9525409.1. MetaNetX MNXR97095.
- 1,2-Diacyl-sn-glycerol (1-hexadecanoyl,2-(11Z)-octadecenoyl, 16:0/18:1(11Z)) + 1-hexadecanoyl,2-(11Z)-octadecenoyl-sn-glycerol 3-phosphate -> 1-hexadecanoyl-sn-glycerol 3-phosphate + Triacylglycerol (16:0/18:1(11Z)/18:1(11Z)) in the cytoplasm. phospholipid: diacylglycerol acyltransferase (18:1(11Z)), encoded by KAJ9518423.1. MetaNetX MNXR102903.
- 2 Reduced ferredoxin + 2 H+ + O2 + phosphatidylethanolamine (18:0/18:1(9Z)) -> 2 Oxidized ferredoxin + 2 H2O + phosphatidylethanolamine (18:0/18:2(9Z,12Z)) in the cytoplasm. oleate desaturase (18:0/18:2(9Z,12Z)), encoded by KAJ9517723.1. MetaNetX MNXR102470.
- 2 Reduced ferredoxin + 2 H+ + O2 + phosphatidylethanolamine (18:0/18:2(9Z,12Z)) -> 2 Oxidized ferredoxin + 2 H2O + phosphatidylethanolamine (18:0/18:3(5Z,9Z,12Z)) in the cytoplasm. delta5 desaturase (18:0/18:3(5Z,9Z,12Z)), encoded by KAJ9517723.1. MetaNetX MNXR102467.
- 2 Reduced ferredoxin + 2 H+ + O2 + phosphatidylethanolamine (18:0/18:3(5Z,9Z,12Z)) -> 2 Oxidized ferredoxin + 2 H2O + phosphatidylethanolamine (18:0/18:4(5Z,9Z,12Z,15Z)) in the cytoplasm. linoleate desaturase (18:0/18:4(5Z,9Z,12Z,15Z)), encoded by KAJ9517723.1. MetaNetX MNXR102471.
- 2 Reduced ferredoxin + 2 H+ + O2 + phosphatidylethanolamine (18:1(11Z)/18:1(9Z)) -> 2 Oxidized ferredoxin + 2 H2O + phosphatidylethanolamine (18:1(11Z)/18:2(9Z,12Z)) in the cytoplasm. oleate desaturase (18:1(11Z)/18:2(9Z,12Z)) (PE), encoded by KAJ9517723.1. MetaNetX MNXR102472.
- 2 Reduced ferredoxin + 2 H+ + O2 + phosphatidylethanolamine (18:1(11Z)/18:2(9Z,12Z)) -> 2 Oxidized ferredoxin + 2 H2O + phosphatidylethanolamine (18:1(11Z)/18:3(5Z,9Z,12Z)) in the cytoplasm. delta5 desaturase (18:1(11Z)/18:3(5Z,9Z,12Z)) (PE), encoded by KAJ9517723.1. MetaNetX MNXR102468.
- 2 Reduced ferredoxin + 2 H+ + O2 + phosphatidylethanolamine (18:1(11Z)/18:3(5Z,9Z,12Z)) -> 2 Oxidized ferredoxin + 2 H2O + phosphatidylethanolamine (18:1(11Z)/18:4(5Z,9Z,12Z,15Z)) in the cytoplasm. linoleate desaturase (18:1(11Z)/18:4(5Z,9Z,12Z,15Z)) (PE), encoded by KAJ9517723.1. MetaNetX MNXR102473.
- 2 Reduced ferredoxin + 2 H+ + O2 + phosphatidylethanolamine (18:1(9Z)/18:1(9Z)) -> 2 Oxidized ferredoxin + 2 H2O + phosphatidylethanolamine (18:1(9Z)/18:2(9Z,12Z)) in the cytoplasm. oleate desaturase (18:1(9Z)/18:2(9Z,12Z)) (PE), encoded by KAJ9517723.1. MetaNetX MNXR102474.
- 2 Reduced ferredoxin + 2 H+ + O2 + phosphatidylethanolamine (18:1(9Z)/18:2(9Z,12Z)) -> 2 Oxidized ferredoxin + 2 H2O + phosphatidylethanolamine (18:1(9Z)/18:3(5Z,9Z,12Z)) in the cytoplasm. delta5 desaturase (18:1(9Z)/18:3(5Z,9Z,12Z)) (PE), encoded by KAJ9517723.1. MetaNetX MNXR102469.
- 2 Reduced ferredoxin + 2 H+ + O2 + phosphatidylethanolamine (18:1(9Z)/18:3(5Z,9Z,12Z)) -> 2 Oxidized ferredoxin + 2 H2O + phosphatidylethanolamine (18:1(9Z)/18:4(5Z,9Z,12Z,15Z)) in the cytoplasm. linoleate desaturase (18:1(9Z)/18:4(5Z,9Z,12Z,15Z)) (PE), encoded by KAJ9517723.1. MetaNetX MNXR102475.
- 2 Reduced ferredoxin + 2 H+ + O2 + phosphatidylethanolamine (18:1(9Z)/18:3(5Z,9Z,12Z)) -> 2 Oxidized ferredoxin + 2 H2O + phosphatidylethanolamine (18:2(9Z,12Z)/18:3(5Z,9Z,12Z)) in the cytoplasm. oleate desaturase (18:2(9Z,12Z)/18:3(5Z,9Z,12Z)) (PE), encoded by KAJ9517723.1. MetaNetX MNXR102476.
- coniferonyl-coa + Sulfoquinovosyldiacylglycerol (1-(11Z)-octadecenoyl,2-hexadecanoyl, 18:1(11Z)/16:0) -> 2'-O-all-cis-5,9,12,15-octadecatetraenoyl-sulfoquinovosyldiacylglycerol (2'-18:4(5,9,12,15)/18:1(11Z)/16:0) + Coenzyme A in the cytoplasm. sulfolipid 2'-O-acyltransferase (2'-18:3(5,9,12,15)/18:1(11Z)/16:0), no gene assigned. MetaNetX MNXR104518.
- coniferonyl-coa + Sulfoquinovosyldiacylglycerol (1-(9Z)-octadecenoyl,2-hexadecanoyl, 18:1(9Z)/16:0) -> 2'-O-all-cis-5,9,12,15-octadecatetraenoyl-sulfoquinovosyldiacylglycerol (2'-18:4(5,9,12,15)/18:1(9Z)/16:0) + Coenzyme A in the cytoplasm. sulfolipid 2'-O-acyltransferase (2'-18:4(5,9,12,15)/18:1(9Z)/16:0), no gene assigned. MetaNetX MNXR104519.
- 2'-O-all-cis-5,9,12,15-octadecatetraenoyl-sulfoquinovosyldiacylglycerol (2'-18:4(5,9,12,15)/18:1(9Z)/16:0) + 2 Reduced ferredoxin + 2 H+ + O2 -> 2'-O-all-cis-5,9,12,15-octadecatetraenoyl-sulfoquinovosyldiacylglycerol (2'-18:4(5,9,12,15)/18:2(9Z,12Z)/16:0) + 2 Oxidized ferredoxin + 2 H2O in the cytoplasm. oleate desaturase (2'-18:4(5Z,9Z,12Z,15Z)/18:2(9Z,12Z)/16:0), encoded by KAJ9517723.1. MetaNetX MNXR96109.
- 2'-O-all-cis-5,9,12,15-octadecatetraenoyl-sulfoquinovosyldiacylglycerol (2'-18:4(5,9,12,15)/18:2(9Z,12Z)/16:0) + 2 Reduced ferredoxin + 2 H+ + O2 -> 2'-O-all-cis-5,9,12,15-octadecatetraenoyl-sulfoquinovosyldiacylglycerol (2'-18:4(5,9,12,15)/18:3(9Z,12Z,15Z)/16:0) + 2 Oxidized ferredoxin + 2 H2O in the cytoplasm. linoleate desaturase (2'-18:4(5Z,9Z,12Z,15Z)/18:3(9Z,12Z,15Z)/16:0), encoded by KAJ9517723.1. MetaNetX MNXR96110.
- pinolenyl-coa + Sulfoquinovosyldiacylglycerol (1-(11Z)-octadecenoyl,2-hexadecanoyl, 18:1(11Z)/16:0) -> 2'-O-all-cis-5,9,12-octadecatrienoyl-sulfoquinovosyldiacylglycerol (2'-18:3(5,9,12)/18:1(11Z)/16:0) + Coenzyme A in the cytoplasm. sulfolipid 2'-O-acyltransferase (2'-18:3(5,9,12)/18:1(11Z)/16:0), no gene assigned. MetaNetX MNXR104520.
- pinolenyl-coa + Sulfoquinovosyldiacylglycerol (1-(9Z)-octadecenoyl,2-hexadecanoyl, 18:1(9Z)/16:0) -> 2'-O-all-cis-5,9,12-octadecatrienoyl-sulfoquinovosyldiacylglycerol (2'-18:3(5,9,12)/18:1(9Z)/16:0) + Coenzyme A in the cytoplasm. sulfolipid 2'-O-acyltransferase (2'-18:3(5,9,12)/18:1(9Z)/16:0), no gene assigned. MetaNetX MNXR104521.
- 2'-O-all-cis-5,9,12-octadecatrienoyl-sulfoquinovosyldiacylglycerol (2'-18:3(5,9,12)/18:1(9Z)/16:0) + 2 Reduced ferredoxin + 2 H+ + O2 -> 2'-O-all-cis-5,9,12-octadecatrienoyl-sulfoquinovosyldiacylglycerol (2'-18:3(5,9,12)/18:2(9Z,12Z)/16:0) + 2 Oxidized ferredoxin + 2 H2O in the cytoplasm. oleate desaturase (2'-18:3(5Z,9Z,12Z)/18:2(9Z,12Z)/16:0), encoded by KAJ9517723.1. MetaNetX MNXR96111.
- 2'-O-all-cis-5,9,12-octadecatrienoyl-sulfoquinovosyldiacylglycerol (2'-18:3(5,9,12)/18:2(9Z,12Z)/16:0) + 2 Reduced ferredoxin + 2 H+ + O2 -> 2'-O-all-cis-5,9,12-octadecatrienoyl-sulfoquinovosyldiacylglycerol (2'-18:3(5,9,12)/18:3(9Z,12Z,15Z)/16:0) + 2 Oxidized ferredoxin + 2 H2O in the cytoplasm. linoleate desaturase (2'-18:3(5Z,9Z,12Z)/18:3(9Z,12Z,15Z)/16:0), encoded by KAJ9517723.1. MetaNetX MNXR96112.
- HSO3 + UDP-glucose -> H2O + UDP-6-sulfoquinovose in the chloroplast. UDP-sulfoquinovose synthase (EC 3.13.1.1), encoded by KAJ9511683.1. Rhea 13197; MetaNetX MNXR143399.
- H2O + 1-hexadecanoyl,2-(11Z)-octadecenoyl-sn-glycerol 3-phosphate -> Phosphate + 1,2-Diacyl-sn-glycerol (1-hexadecanoyl,2-(11Z)-octadecenoyl, 16:0/18:1(11Z)) in the chloroplast. phosphatidate phosphatase (16:0/18:1(11z)), chloroplast, encoded by KAJ9528014.1.
- ATP + 1,2-Diacyl-sn-glycerol (dihexadecanoyl, n-C16:0) -> ADP + H+ + 1,2-dihexadecanoyl-sn-glycerol 3-phosphate in the cytoplasm. diacylglycerol kinase (n-C16:0) (EC 2.7.1.107), encoded by KAJ9527096.1.
- H2O + 1,2-dihexadecanoyl-sn-glycerol 3-phosphate -> Phosphate + 1,2-Diacyl-sn-glycerol (dihexadecanoyl, n-C16:0) in the cytoplasm. phosphatidate phosphatase (n-C16:0) (EC 3.1.3.4), encoded by KAJ9528014.1.
- ATP + 1,2-Diacyl-sn-glycerol (1-(9Z)-octadecenoyl,2-(9Z)-hexadecenoyl, 18:1(9Z)/16:1(9Z)) -> ADP + H+ + 1-(9Z)-octadecenoyl,2-(9Z)-hexadecenoyl-sn-glycerol 3-phosphate in the cytoplasm. diacylglycerol kinase (18:1(9z)/16:1(9z)), encoded by KAJ9527096.1.
- H2O + 1-(9Z)-octadecenoyl,2-(9Z)-hexadecenoyl-sn-glycerol 3-phosphate -> Phosphate + 1,2-Diacyl-sn-glycerol (1-(9Z)-octadecenoyl,2-(9Z)-hexadecenoyl, 18:1(9Z)/16:1(9Z)) in the cytoplasm. phosphatidate phosphatase (18:1(9z)/16:1(9z)), encoded by KAJ9528014.1.
- ATP + 12dgr18111z18111z -> ADP + H+ + pa18111z18111z in the chloroplast. diacylglycerol kinase (18:1(11z)/18:1(11z)), chloroplast, encoded by KAJ9527096.1.
- H2O + pa18111z18111z -> Phosphate + 12dgr18111z18111z in the chloroplast. phosphatidate phosphatase (18:1(11z)/18:1(11z)), chloroplast, encoded by KAJ9528014.1.

Subsystem: G_Glycerolipid metabolism